One subsystem of bin83.mdl (vicru93/Community-scale-metabolic-modelling-in-AD), a genome-scale metabolic model of an organism or community that the file does not name: 6 reactions and 5 genes.
The model file names no subsystems; reactions are grouped by the subsystem or pathway that their identifiers have in BiGG, VMH, KEGG or MetaCyc, so a group may be only a fragment of its pathway.

1. 5,10-methylenetetrahydrofolate:NADP+ oxidoreductase, EC 1.5.1.5
   NADP + 5-10-Methylenetetrahydrofolate <-> NADPH + 5-10-Methenyltetrahydrofolate  (cytosol)
   Genes: bin83.fa_assembly.RAST.CDS.191
   Rhea 22815; KEGG R01220; MetaNetX MNXR101749, MNXR141865

2. 5,10-Methenyltetrahydrofolate 5-hydrolase(decyclizing), EC 3.5.4.9
   H2O + 5-10-Methenyltetrahydrofolate <-> H+ + 10-Formyltetrahydrofolate  (cytosol)
   Genes: bin83.fa_assembly.RAST.CDS.191
   Rhea 23703; KEGG R01655; MetaNetX MNXR101748

3. S-Aminomethyldihydrolipoylprotein:(6S)-tetrahydrofolate aminomethyltransferase (ammonia-forming), EC 2.1.2.10
   H2O + 5-10-Methenyltetrahydrofolate <-> H+ + 5-Formyltetrahydrofolate  (cytosol)
   Genes: bin83.fa_assembly.RAST.CDS.872 and bin83.fa_assembly.RAST.CDS.872_mRNA and bin83.fa_assembly.RAST.CDS.1129_mRNA and bin83.fa_assembly.RAST.CDS.1129
   KEGG R02300; MetaNetX MNXR99614

4. 5-methyltetrahydrofolate:NAD+ oxidoreductase, EC 1.5.1.20
   NADH + H+ + 5-10-Methylenetetrahydrofolate -> NAD + 5-Methyltetrahydrofolate  (cytosol)
   Rhea 19824; KEGG R07168; MetaNetX MNXR101751, MNXR142121

5. Dihydrofolate:NADP+ oxidoreductase, EC 1.5.1.3
   Folate + NADPH + H+ -> Dihydrofolate + NADP  (cytosol)
   Rhea 31106; KEGG R02236; MetaNetX MNXR97400

6. 5,6,7,8-Tetrahydrofolate:NADP+ oxidoreductase, EC 1.5.1.3
   NADPH + H+ + Dihydrofolate -> NADP + Tetrahydrofolate  (cytosol)
   Rhea 15012, 15011; KEGG R00939; MetaNetX MNXR139012

Genes: bin83.fa_assembly.RAST.CDS.191, bin83.fa_assembly.RAST.CDS.872, bin83.fa_assembly.RAST.CDS.872_mRNA, bin83.fa_assembly.RAST.CDS.1129_mRNA, bin83.fa_assembly.RAST.CDS.1129

Subsystem: One carbon pool by folate